D-Alanine metabolism in Photorhabdus asymbiotica
Subsystem of 291112.3 (emmamglass/ProbioticsAndWomensHealth), a genome-scale metabolic model of Photorhabdus asymbiotica. It holds 3 reactions and 9 genes.
The model file names no subsystems; reactions are grouped by the subsystem or pathway that their identifiers have in BiGG, VMH, KEGG or MetaCyc, so a group may be only a fragment of its pathway.
Identifiers like pay:PAU_01971 are KEGG genes, often of other species, which seem to stand in for this genome's matching genes.

1. ALAR (rxn38030_c), EC 5.1.1.1
   L-Alanine <-> D-Alanine  (cytosol)
   Genes: pay:PAU_01971 or rrs:RoseRS_2559 or pay:PAU_03912

2. D-Alanine:poly(ribitol phosphate) ligase (AMP-forming) (rxn06227_c), EC 6.1.1.13
   D-Alanine + (Ribitol phosphate)n + ATP <-> O-D-Alanyl-poly(ribitol phosphate) + PPi + AMP + H+  (cytosol)
   Genes: bthr:YBT1520_29729 or ccb:Clocel_0725 or mah:MEALZ_0260 or plum:A4R40_21705

3. ALAALAr (rxn38070_c), EC 6.3.2.4
   ATP + 2 D-Alanine -> ADP + Phosphate + H+ + Ala-Ala  (cytosol)
   Genes: pay:PAU_01115 or gme:Gmet_0415